387661.0 (lanl/friendlyNets), a genome-scale metabolic model of Parabacteroides johnsonii: subsystems with one or two reactions
The model file names no subsystems; reactions are grouped by the subsystem or pathway that their identifiers have in BiGG, VMH, KEGG or MetaCyc, so a group may be only a fragment of its pathway.

superpathway of (Kdo)2-lipid A biosynthesis
- D-Arabinose5-phosphate ⇌ D-Ribulose5-phosphate in the cytosol. D-arabinose-5-phosphate aldose-ketose-isomerase (EC 5.3.1.13), encoded by UEA92512.1.

Taurine and hypotaurine metabolism
- ATP + Acetate ⇌ Acetylphosphate + ADP in the cytosol. ATP:acetate phosphotransferase (EC 2.7.2.1, 2.7.2.15), encoded by UEA89882.1.
- Phosphate + Acetyl-CoA ⇌ CoA + Acetylphosphate in the cytosol. acetyl-CoA:phosphate acetyltransferase (EC 2.3.1.8), encoded by UEA89883.1.

2-deoxy-D-glucose 6-phosphate degradation
- 2-Deoxy-D-gluconate + NAD ⇌ 3-Dehydro-2-deoxy-D-gluconate + NADH + H+ in the cytosol. 2-deoxy-D-gluconate 3-dehydrogenase (EC 1.1.1.125), encoded by UEA89686.1.

spermine and spermidine degradation I
- Spermidine + Acetyl-CoA → N1-Acetylspermidine + CoA + H+ in the cytosol. Spermidine acetyltransferase (EC 2.3.1.57), encoded by UEA92194.1.

Phenylalanine metabolism
- Acetaldehyde + NAD + CoA ⇌ NADH + Acetyl-CoA + H+ in the cytosol. acetaldehyde:NAD+ oxidoreductase (CoA-acetylating) (EC 1.2.1.10), encoded by UEA90985.1.
- 2-Oxoglutarate + L-Phenylalanine ⇌ L-Glutamate + Phenylpyruvate in the cytosol. L-Phenylalanine:2-oxoglutarate aminotransferase (EC 2.6.1.1, 2.6.1.5, 2.6.1.57), encoded by UEA92006.1 or UEA91554.1 or UEA91554.1 or UEA90342.1 or UEA92192.1 or UEA90570.1.

poly(ribitol phosphate) wall teichoic acid biosynthesis I (B. subtilis)
- UDP-N-acetyl-D-mannosamine + Undecaprenyl diphospho N-acetyl-glucosamine ⇌ N-Acetyl-beta-D-mannosaminyl-1,4-N-acetyl-D- glucosaminyldiphosphoundecaprenol + UDP in the cytosol. UDP-N-acetyl-D-mannosamine:N-acetyl-beta-D-glucosaminyldiphosphoundecaprenol beta-1,4-N-acetylmannosaminyltransferase (EC 2.4.1.187), encoded by UEA88988.1.

Phosphonate and phosphinate metabolism
- Ciliatine + Pyruvate ⇌ L-Alanine + Phosphonoacetaldehyde in the cytosol. (2-Aminoethyl)phosphonate:pyruvate aminotransferase (EC 2.6.1.37), encoded by UEA90270.1.
- Phosphonoacetaldehyde + H2O → Phosphate + H+ + Acetaldehyde in the cytosol. 2-Phosphonoacetaldehyde phosphonohydrolase (EC 3.11.1.1), encoded by UEA90269.1.

L-lysine biosynthesis I
- L-Aspartate4-semialdehyde + Pyruvate → Dihydrodipicolinate + 2 H2O + H+ in the cytosol. L-Aspartate-4-semialdehyde hydro-lyase (adding pyruvate and cyclizing) (EC 4.2.1.52), encoded by UEA91897.1.

glycerol degradation I
- Glycerol [cytosol] ⇌ Glycerol [extracellular space]. glycerol transport in/out via diffusion reversible, encoded by UEA91528.1.

Ascorbate and aldarate metabolism
- D-Glucarate → 2-Dehydro-3-deoxy-D-glucarate + H2O in the cytosol. D-glucarate hydro-lyase (EC 4.2.1.40), encoded by UEA90635.1.
- D-Glucarate → 5-Dehydro-4-deoxy-D-glucarate + H2O in the cytosol. D-Glucarate hydro-lyase (EC 4.2.1.40), encoded by UEA90635.1.

1,3-propanediol biosynthesis (engineered)
- D-Glucose [extracellular space] + H+ [extracellular space] ⇌ D-Glucose [cytosol] + H+ [cytosol]. D-glucose transport in via proton symport, encoded by UEA89895.1.

Lipoic acid metabolism
- Lipoate + ATP → Lipoyl-AMP + PPi in the cytosol. ATP:lipoate adenylyltransferase (EC 2.7.7.63), encoded by UEA92474.1.
- (R)-Lipoic acid + ATP → PPi + Lipoyl-AMP in the cytosol. ATP:lipoate adenylyltransferase (EC 2.7.7.63), encoded by UEA92474.1.

superoxide radicals degradation
- O2 + H2O2 → 2 O2- + 2 H+ in the cytosol. Superoxide:superoxide oxidoreductase (EC 1.15.1.1), encoded by UEA92190.1.

Lysine degradation
- L-Lysine ⇌ L-beta-Lysine in the cytosol. L-Lysine 2,3-aminomutase (EC 5.4.3.2), encoded by UEA91669.1.
- 2-Oxo-6-aminocaproate → delta1-Piperideine-2-carboxylate + H2O + H+ in the cytosol. 6-Amino-2-oxohexanoate cyclation, no gene assigned.

rubber biosynthesis
- Isopentenyldiphosphate + Farnesyldiphosphate → trans,trans,cis-Geranylgeranyl diphosphate + PPi + H+ in the cytosol. Farnesyl diphosphate:Isopentenyl diphosphate farnesyl cistransferase (EC 2.5.1.-), encoded by UEA90733.1.

Butanoate metabolism
- Butanal + NADH + H+ ⇌ n-Butanol + NAD in the cytosol. rxn02527 (EC 1.1.1.-), encoded by UEA91933.1.
- ATP + CoA + Acetoacetate → Acetoacetyl-CoA + PPi + AMP + H+ in the cytosol. Acetoacetate:CoA ligase (AMP-forming) (EC 6.2.1.16), encoded by UEA91915.1 or UEA90354.1 or UEA90851.1 or UEA90386.1 or UEA92063.1.

heterolactic fermentation
- 6-Phospho-D-gluconate + NAD → NADH + CO2 + D-Ribulose5-phosphate in the cytosol. rxn11040 (EC 1.1.1.343, 1.1.1.44), encoded by UEA91612.1.

ATP biosynthesis
- ADP [cytosol] + Phosphate [cytosol] + 4 H+ [extracellular space] ⇌ H2O [cytosol] + ATP [cytosol] + 3 H+ [cytosol]. F(1)-ATPase (EC 3.6.3.14, 7.1.2.2), encoded by (UEA90476.1 and UEA90482.1 and UEA90474.1 and UEA90481.1 and UEA90475.1) or UEA90477.1 or UEA90479.1.
- ADP [cytosol] + Phosphate [cytosol] + 4 H+ [extracellular space] → H2O [cytosol] + ATP [cytosol] + 3 H+ [cytosol]. coupling factors (F0, F1 and CF1) (EC 3.6.3.14, 7.1.2.2), no gene assigned.

Tyrosine metabolism
- Acetoacetate + H+ + Fumarate ⇌ Fumarylacetoacetate + H2O in the cytosol. 4-fumarylacetoacetate fumarylhydrolase (EC 3.7.1.2), encoded by UEA89866.1.

D-Alanine metabolism
- L-Alanine ⇌ D-Alanine in the cytosol. alanine racemase (EC 5.1.1.1), encoded by UEA89899.1.
- ATP + 2 D-Alanine → ADP + Phosphate + H+ + Ala-Ala in the cytosol. D-AlanineD-Alanine ligase (ADP-forming) (EC 6.3.2.4), encoded by UEA92528.1.

superpathway of methylglyoxal degradation
- D-Lactate + Ubiquinone-8 → Pyruvate + Ubiquinol-8 in the cytosol. D-lactate dehydrogenase (EC 1.1.-.-, 1.1.2.4, 1.1.5.-), encoded by UEA91888.1.

aerobic respiration I (cytochrome c)
- NADH + H+ + Ubiquinone-8 → NAD + Ubiquinol-8 in the cytosol. dihydronicotinamide adenine dinucleotide-coenzyme Q reductase (EC 1.6.5.2, 1.6.5.3, 1.6.5.9), encoded by UEA90854.1.
- Succinate + Ubiquinone-8 ⇌ Fumarate + Ubiquinol-8 in the cytosol. fumarate reductase complex (i.e. FRD, involved in anaerobic respiration, repressed in aerobic respiration) (EC 1.3.5.1, 1.3.99.1), encoded by UEA89960.1 or UEA89958.1 or UEA89959.1.

acetoin degradation
- ACTN + NAD + CoA ⇌ NADH + Acetyl-CoA + H+ + Acetaldehyde in the cytosol. acetyl-CoA:acetoin O-acetyltransferase (EC 2.3.1.190), encoded by UEA92149.1 or UEA92149.1.

Sulfur metabolism
- 3-phosphoadenylylsulfate + trdrd → Adenosine 3-5-bisphosphate + H+ + Sulfite + trdox in the cytosol. adenosine 3',5'-bisphosphate,sulfite:oxidized-thioredoxin oxidoreductase (3'-phosphoadenosine-5'-phosphosulfate -forming) (EC 1.8.4.8), encoded by UEA91214.1 or UEA92191.1 or UEA90559.1 or UEA92299.1.

enterobacterial common antigen biosynthesis
- UDP-N-acetylglucosamine + Undecaprenylphosphate ⇌ UMP + Undecaprenyl diphospho N-acetyl-glucosamine in the cytosol. UDP-N-acetyl-D-glucosamine:undecaprenyl-phosphate N-acetyl-D-glucosamine phosphotransferase (EC 2.7.8.33), encoded by UEA91866.1 or UEA88977.1.

phenylmercury acetate degradation
- Hg + NADP ⇌ NADPH + H+ + Hg2+ in the cytosol. Hg:NADP+ oxidoreductase (EC 1.16.1.1), encoded by UEA91611.1.

Benzoate degradation
- 4-Carboxymuconolactone + H+ → 3-oxoadipate-enol-lactone + CO2 in the cytosol. 4-Carboxymuconolactone carboxy-lyase (EC 4.1.1.44), encoded by UEA90978.1 or UEA91940.1 or UEA91935.1.

Inositol phosphate metabolism
- 2-Inosose → DKDI + H2O in the cytosol. 2,4,6/3,5-Pentahydroxycyclohexanone hydro-lyase (EC 4.2.1.44), encoded by UEA91219.1 or UEA89407.1.

beta-Alanine metabolism
- L-Aspartate + H+ → beta-Alanine + CO2 in the cytosol. L-aspartate 1-carboxy-lyase (beta-alanine-forming) (EC 4.1.1.11, 4.1.1.15), encoded by UEA91299.1.
- ATP + beta-Alanine + Pantoate → PPi + AMP + 2 H+ + PAN in the cytosol. (R)-Pantoate:beta-alanine ligase (AMP-forming) (EC 6.3.2.1), encoded by UEA91298.1.

long-chain fatty acid activation
- ATP + CoA + ocdca → PPi + AMP + H+ + strcoa in the cytosol. acyl-coenzyme A ligase (EC 6.2.1.3), encoded by UEA91915.1 or UEA90354.1 or UEA90851.1 or UEA90386.1 or UEA92063.1.
- ATP + CoA + Myristic acid → PPi + AMP + H+ + Myristoyl-CoA in the cytosol. acyl-coenzyme A ligase (EC 6.2.1.3), encoded by UEA91915.1 or UEA90354.1 or UEA90851.1 or UEA90386.1 or UEA92063.1.

Caprolactam degradation
- 2-Oxepanone + H2O ⇌ 6-Hydroxyhexanoate + H+ in the cytosol. epsilon-Caprolactone lactonohydrolase (EC 3.1.1.-, 3.1.1.17), encoded by UEA90048.1.

Aminobenzoate degradation
- 4-Nitrophenyl phosphate + H2O → PNP + Phosphate in the cytosol. 4-Nitrophenyl phosphate phosphohydrolase (EC 3.1.3.1, 3.1.3.2, 3.1.3.41), encoded by UEA91261.1 or UEA91776.1 or UEA90018.1.

9-decynoate biosynthesis
- ATP + Decanoate + ACP → PPi + AMP + H+ + Decanoyl-ACP in the cytosol. acyl-[acyl-carrier-protein] synthetase  (n-C10:0) (EC 6.2.1.20), encoded by UEA90276.1.

sedoheptulose bisphosphate bypass
- ATP + Sedoheptulose7-phosphate → ADP + H+ + Sedoheptulose 1,7-bisphosphate in the cytosol. ATP:Sedoheptulose 7-phosphate 1-phosphotransferase (EC 2.7.1.11), encoded by UEA90273.1 or UEA90763.1.

superpathway of purine nucleotides de novo biosynthesis II
- ATP + Formate + GAR → ADP + Phosphate + H+ + N-Formyl-GAR in the cytosol. glycinamide ribonucleotide transformylase (EC 2.1.2.-), encoded by UEA90786.1.

pentose phosphate pathway (oxidative branch) I
- NADP + D-glucose-6-phosphate ⇌ NADPH + H+ + 6-phospho-D-glucono-1-5-lactone in the cytosol. D-glucose-6-phosphate:NADP+ 1-oxidoreductase (EC 1.1.1.363, 1.1.1.49), encoded by UEA91613.1.

Sphingolipid metabolism
- L-Serine + H+ + Palmitoyl-CoA → 3-Dehydrosphinganine + CoA + CO2 in the cytosol. Palmitoyl-CoA:L-serine C-palmitoyltransferase (decarboxylating) (EC 2.3.1.50), encoded by UEA88950.1.

thiamine diphosphate biosynthesis I (E. coli)
- (2R,5Z)-4-methyl-5-[2-(phosphonatooxy)ethylidene]-2,5-dihydro-1,3-thiazole-2-carboxylate + 2 H+ + 4-Amino-2-methyl-5-diphosphomethylpyrimidine → CO2 + PPi + Thiamine phosphate in the cytosol. thiamin phosphate synthase (EC 2.5.1.3), encoded by UEA91950.1 or UEA91949.1.

biotin biosynthesis II
- L-Lysine + 8-Amino-7-oxononanoate ⇌ Allysine + 7-8-Diaminononanoate in the cytosol. L-lysine:8-amino-7-oxononanoate aminotransferase (EC 2.6.1.105), encoded by UEA89126.1.

pyruvate fermentation to acetate and lactate I
- NAD + CoA + Pyruvate → NADH + CO2 + Acetyl-CoA in the cytosol. pyruvate:NAD+ 2-oxidoreductase (CoA-acetylating) (EC 1.2.1.-, 1.2.1.M10, 1.2.4.1), encoded by UEA90179.1.

S-methyl-5'-thioadenosine degradation III
- 5-Methylthioadenosine + H2O + H+ → 5'-Deoxy-5'-methylthioinosine + NH3 in the cytosol. S-methyl-5'-thioadenosine amidohydrolase (EC 3.5.4.31), encoded by UEA92410.1 or UEA92410.1.

methylerythritol phosphate pathway I
- Oxidized-flavodoxins + H2O + 1-Hydroxy-2-methyl-2-butenyl 4-diphosphate ⇌ Reduced-flavodoxins + 2 H+ + 2-C-methyl-D-erythritol2-4-cyclodiphosphate in the cytosol. rxn43581_c0 (EC 1.17.7.3), encoded by UEA90058.1.

UDP-N-acetyl-beta-L-fucosamine biosynthesis
- UDP-2-acetamido-2,6-dideoxy-beta-L-talose ⇌ UDP-2-acetamido-2,6-dideoxy-L-galactose(2-) in the cytosol. UDP-2-acetamido-2,6-dideoxy-beta-L-talose 2-epimerase (EC 5.1.3.28), encoded by UEA89352.1.

lipoate biosynthesis and incorporation III (Bacillus)
- Gcv-H + Octanoyl-ACP ⇌ N(6)-octanoyl-L-lysine residue + H+ + ACP in the cytosol. octanoyl:GcvH transferase (EC 2.3.1.181), encoded by UEA91458.1.

glycogen degradation I
- Phosphate + Maltotetraose → Glucose-1-phosphate + Amylotriose in the cytosol. maltodextrin phosphorylase (EC 2.4.1.1), encoded by UEA91186.1.

Tryptophan metabolism
- 2-Amino-3-carboxymuconate semialdehyde → H2O + Quinolinate in the cytosol. rxn02989, no gene assigned.

L-lysine degradation VII
- H2O2 + 2-Oxo-6-aminocaproate → 5-Aminopentanoate + H2O + CO2 in the cytosol. RXN-8243, no gene assigned.

Lipid A-core biosynthesis (E. coli K-12)
- kdo2-lipid a + ADP-L-glycero-D-manno-heptose + 3 H+ → heptosyl-kdo2-lipidA + ADP in the cytosol. heptosyltransferase I (LPS core synthesis) (EC 2.4.-.-), no gene assigned.
- ADP-L-glycero-D-manno-heptose + heptosyl-kdo2-lipidA → ADP + heptosyl-heptosyl-kdo2-lipidA in the cytosol. heptosyltransferase II (LPS core synthesis) (EC 2.-.-.-), no gene assigned.

pyridoxal 5'-phosphate biosynthesis II
- L-Glutamine + ribose-5-phosphate + Glyceraldehyde3-phosphate → 3 H2O + Phosphate + Pyridoxal phosphate + L-Glutamate + H+ in the cytosol. pyridoxal 5'-phosphate synthase (glutamine hydrolyzing) (EC 4.3.3.6), no gene assigned.

superpathway of fatty acid biosynthesis II (plant)
- NADPH + H+ + Acetoacetyl-ACP → Beta-3-hydroxybutyryl-ACPs + NADP in the cytosol. acetoacetyl-[acyl-carrier protein] reductase (EC 1.1.1.100), no gene assigned.
- NADH + H+ + Crotonyl-ACPs → NAD + Butyryl-ACP in the cytosol. crotonyl-[acp] reductase (EC 1.3.1.9), no gene assigned.

fatty acid elongation -- saturated
- Beta-3-hydroxybutyryl-ACPs → Crotonyl-ACPs + H2O in the cytosol. beta-hydroxybutyryl acyl carrier protein dehydrase (EC 4.2.1.58), no gene assigned.

L-histidine degradation V
- Pyruvate + L-Histidine → L-Alanine in the cytosol. rxn45106_c0 (EC 2.6.1.58), no gene assigned.